Drug metabolism - cytochrome P450 in Corynebacterium ulcerans
Subsystem of 65058.66 (emmamglass/Bacterial_Pathogens_GENRE_Database), a genome-scale metabolic model of Corynebacterium ulcerans. It holds 4 reactions and 3 genes.
The model file names no subsystems; reactions are grouped by the subsystem or pathway that their identifiers have in BiGG, VMH, KEGG or MetaCyc, so a group may be only a fragment of its pathway.
Gene identifiers with a prefix, such as nzo:SAMEA4504057_0298, appear to be sequence matches in KEGG and can belong to other species.

1. 2-phenyl-1,3-propanediol monocarbamate:NAD+ oxidoreductase, EC 1.1.1.1
   2-Phenyl-1,3-propanediol monocarbamate + NAD ⇌ 3-Carbamoyl-2-phenylpropionaldehyde + NADH + H+  (cytosol)
   Genes: nzo:SAMEA4504057_0298 or cun:Cul210932_2102

2. 4-hydroxy-5-phenyltetrahydro-1,3-oxazin-2-one:NAD+ oxidoreductase, EC 1.1.1.1
   4-Hydroxy-5-phenyltetrahydro-1,3-oxazin-2-one + NAD → 5-Phenyl-1,3-oxazinane-2,4-dione + NADH + H+  (cytosol)
   Genes: nzo:SAMEA4504057_0298 or cun:Cul210932_2102

3. alcophosphamide:NAD+ oxidoreductase, EC 1.1.1.1
   Aldophosphamide + NADH + H+ ⇌ Alcophosphamide + NAD  (cytosol)
   Genes: nzo:SAMEA4504057_0298 or cun:Cul210932_2102

4. 4-Glutathionyl Cyclophosphamide Hydrolase, EC 2.5.1.18
   GSH + Aldophosphamide ⇌ 4-Glutathionyl cyclophosphamide + H2O  (cytosol)
   Genes: bapi:BBC0122_004090

Genes: nzo:SAMEA4504057_0298, cun:Cul210932_2102, bapi:BBC0122_004090